wax esters biosynthesis II in an organism or community that the file does not name
Subsystem of GCA_023347275.1 (dienerlab/2026_strain_course), a genome-scale metabolic model of an organism or community that the file does not name. It holds 33 reactions and 1 gene.

1. Butanoate:CoA ligase (AMP-forming), EC 6.2.1.2, 6.2.1.3
   ATP + CoA + Butyrate -> PPi + H+ + AMP + Butyryl-CoA  (cytosol)
   Genes: CP094468_1_2030

2. Palmitate:CoA ligase (AMP-forming), EC 6.2.1.2, 6.2.1.3
   ATP + CoA + Palmitate -> PPi + H+ + AMP + Palmitoyl-CoA  (cytosol)
   Genes: CP094468_1_2030

3. FACOAL140(ISO), EC 6.2.1.2, 6.2.1.3
   ATP + CoA + fa1 -> PPi + AMP + fa1coa  (cytosol)
   Genes: CP094468_1_2030

4. FACOAL150(anteiso), EC 6.2.1.2, 6.2.1.3
   ATP + CoA + fa4 -> PPi + AMP + fa4coa  (cytosol)
   Genes: CP094468_1_2030

5. FACOAL150(ISO), EC 6.2.1.2, 6.2.1.3
   ATP + CoA + fa3 -> PPi + AMP + fa3coa  (cytosol)
   Genes: CP094468_1_2030

6. FACOAL160(ISO), EC 6.2.1.2, 6.2.1.3
   ATP + CoA + fa6 -> PPi + AMP + fa6coa  (cytosol)
   Genes: CP094468_1_2030

7. FACOAL170(anteiso), EC 6.2.1.2, 6.2.1.3
   ATP + CoA + fa12 -> PPi + AMP + fa12coa  (cytosol)
   Genes: CP094468_1_2030

8. FACOAL170(ISO), EC 6.2.1.2, 6.2.1.3
   ATP + CoA + fa11 -> PPi + AMP + fa11coa  (cytosol)
   Genes: CP094468_1_2030

9. acyl-coenzyme A ligase, EC 6.2.1.2, 6.2.1.3
   ATP + CoA + Myristic acid -> PPi + H+ + AMP + Myristoyl-CoA  (cytosol)
   Genes: CP094468_1_2030

10. fatty-acid-CoA ligase (decanoate transport via vectoral Co-A coupling), EC 6.2.1.2, 6.2.1.3
   ATP [cytosol] + CoA [cytosol] + H+ [extracellular space] + Decanoate [extracellular space] -> PPi [cytosol] + 2 H+ [cytosol] + AMP [cytosol] + Decanoyl-CoA [cytosol]
   Genes: CP094468_1_2030

11. fatty-acid-CoA ligase (dodecanoate transport via vectoral Co-A coupling), EC 6.2.1.2, 6.2.1.3
   ATP [cytosol] + CoA [cytosol] + H+ [extracellular space] + ddca [extracellular space] -> PPi [cytosol] + 2 H+ [cytosol] + AMP [cytosol] + Lauroyl-CoA [cytosol]
   Genes: CP094468_1_2030

12. fatty-acid-CoA ligase (tetradecanoate transport via vectoral Co-A coupling), EC 6.2.1.2, 6.2.1.3
   ATP [cytosol] + CoA [cytosol] + H+ [extracellular space] + Myristic acid [extracellular space] -> PPi [cytosol] + 2 H+ [cytosol] + AMP [cytosol] + Myristoyl-CoA [cytosol]
   Genes: CP094468_1_2030

13. fatty-acid-CoA ligase (tetradecenoate transport via vectoral Co-A coupling), EC 6.2.1.2, 6.2.1.3
   ATP [cytosol] + CoA [cytosol] + H+ [extracellular space] + tetradecenoate [extracellular space] -> PPi [cytosol] + H+ [cytosol] + AMP [cytosol] + Tetradecenoyl-CoA [cytosol]
   Genes: CP094468_1_2030

14. fatty-acid-CoA ligase (hexadecanoate transport via vectoral Co-A coupling), EC 6.2.1.2, 6.2.1.3
   ATP [cytosol] + CoA [cytosol] + H+ [extracellular space] + Palmitate [extracellular space] -> PPi [cytosol] + 2 H+ [cytosol] + AMP [cytosol] + Palmitoyl-CoA [cytosol]
   Genes: CP094468_1_2030

15. fatty-acid-CoA ligase (hexadecenoate transport via vectoral Co-A coupling), EC 6.2.1.2, 6.2.1.3
   ATP [cytosol] + CoA [cytosol] + H+ [extracellular space] + hexadecenoate [extracellular space] -> PPi [cytosol] + H+ [cytosol] + AMP [cytosol] + Hexadecenoyl-CoA [cytosol]
   Genes: CP094468_1_2030

16. fatty-acid-CoA ligase (octadecanoate transport via vectoral Co-A coupling), EC 6.2.1.2, 6.2.1.3
   ATP [cytosol] + CoA [cytosol] + H+ [extracellular space] + ocdca [extracellular space] -> PPi [cytosol] + 2 H+ [cytosol] + AMP [cytosol] + strcoa [cytosol]
   Genes: CP094468_1_2030

17. fatty-acid-CoA ligase (octadecenoate transport via vectoral Co-A coupling), EC 6.2.1.2, 6.2.1.3
   ATP [cytosol] + CoA [cytosol] + H+ [extracellular space] + octadecenoate [extracellular space] -> PPi [cytosol] + H+ [cytosol] + AMP [cytosol] + Octadecenoyl-CoA [cytosol]
   Genes: CP094468_1_2030

18. fatty-acid-CoA ligase (hexanoate transport via vectoral Co-A coupling), EC 6.2.1.2, 6.2.1.3
   ATP [cytosol] + CoA [cytosol] + H+ [extracellular space] + Hexanoate [extracellular space] -> PPi [cytosol] + 2 H+ [cytosol] + AMP [cytosol] + Hexanoyl-CoA [cytosol]
   Genes: CP094468_1_2030

19. fatty-acid-CoA ligase (octanoate transport via vectoral Co-A coupling), EC 6.2.1.2, 6.2.1.3
   ATP [cytosol] + CoA [cytosol] + H+ [extracellular space] + octanoate [extracellular space] -> PPi [cytosol] + 2 H+ [cytosol] + AMP [cytosol] + Octanoyl-CoA [cytosol]
   Genes: CP094468_1_2030

20. octanoyl-CoA ligase, EC 6.2.1.2, 6.2.1.3
   ATP + CoA + octanoate -> PPi + H+ + AMP + Octanoyl-CoA  (cytosol)
   Genes: CP094468_1_2030

21. fatty-acid--CoA ligase (octadecynoate), EC 6.2.1.2, 6.2.1.3
   ATP + CoA + octadecynoate -> PPi + AMP + Octadecynoyl-CoA  (cytosol)
   Genes: CP094468_1_2030

22. acyl-coenzyme A ligase, EC 6.2.1.2, 6.2.1.3
   ATP + CoA + ocdca -> PPi + H+ + AMP + strcoa  (cytosol)
   Genes: CP094468_1_2030

23. acyl-coenzyme A ligase, EC 6.2.1.2, 6.2.1.3
   ATP + CoA + ddca -> PPi + H+ + AMP + Lauroyl-CoA  (cytosol)
   Genes: CP094468_1_2030

24. fatty-acid--CoA ligase (decanoate), peroxisomal, EC 6.2.1.2, 6.2.1.3
   ATP + CoA + Decanoate -> PPi + H+ + AMP + Decanoyl-CoA  (cytosol)
   Genes: CP094468_1_2030

25. fatty-acid--CoA ligase (Iso-C16:1), EC 6.2.1.2, 6.2.1.3
   ATP + CoA + Fatty acid (Iso-C16:1) <-> PPi + H+ + AMP + Iso-C16:1 CoA  (cytosol)
   Genes: CP094468_1_2030

26. fatty-acid--CoA ligase (anteiso-C17:1), EC 6.2.1.2, 6.2.1.3
   ATP + CoA + Fatty acid (Anteiso-C17:1) <-> PPi + H+ + AMP + Anteiso-C17:1 CoA  (cytosol)
   Genes: CP094468_1_2030

27. fatty-acid--CoA ligase (Iso-C17:1), EC 6.2.1.2, 6.2.1.3
   ATP + CoA + Fatty acid (Iso-C17:1) <-> PPi + H+ + AMP + Iso-C17:1 CoA  (cytosol)
   Genes: CP094468_1_2030

28. fatty-acid--CoA ligase (Iso-C14:0), EC 6.2.1.2, 6.2.1.3
   ATP + CoA + fa1 -> PPi + AMP + Iso-C14:0 CoA  (cytosol)
   Genes: CP094468_1_2030

29. fatty-acid--CoA ligase (anteiso-C15:0), EC 6.2.1.2, 6.2.1.3
   ATP + CoA + fa4 -> PPi + AMP + Anteiso-C15:0 CoA  (cytosol)
   Genes: CP094468_1_2030

30. fatty-acid--CoA ligase (Iso-C15:0), EC 6.2.1.2, 6.2.1.3
   ATP + CoA + fa3 -> PPi + AMP + Iso-C15:0 CoA  (cytosol)
   Genes: CP094468_1_2030

31. fatty-acid--CoA ligase (Iso-C16:0), EC 6.2.1.2, 6.2.1.3
   ATP + CoA + fa6 -> PPi + AMP + Iso-C16:0 CoA  (cytosol)
   Genes: CP094468_1_2030

32. fatty-acid--CoA ligase (Iso-C17:0), EC 6.2.1.2, 6.2.1.3
   ATP + CoA + fa11 -> PPi + AMP + Iso-C17:0 CoA  (cytosol)
   Genes: CP094468_1_2030

33. acyl coa transferase (c18:1(c9)), EC 6.2.1.2, 6.2.1.3
   ATP + CoA + Oleate -> PPi + H+ + AMP + cis-octadec-9-enoyl-coa  (cytosol)
   Genes: CP094468_1_2030